m9-EX_glc_e:7.44-controlContext_Model (extrevaro/e-merlin): Intracellular demand
Organism: Pseudomonas putida KT2440
3 reactions.
The model file names no subsystems; reactions are grouped by the subsystem or pathway that their identifiers have in BiGG, VMH, KEGG or MetaCyc, so a group may be only a fragment of its pathway.

Boundary reactions, cytosol, leaves the system: 5'-deoxyribose; S-Adenosyl-4-methylthio-2-oxobutanoate; Tripeptide derivated from pqq biosynthesis.